One carbon pool by folate in Yarrowia lipolytica
Subsystem of v4.1.2 (Halion1/dFBA-Y.lipo), a genome-scale metabolic model of Yarrowia lipolytica. It holds 29 reactions and 17 genes.

1. 5-formethyltetrahydrofolate cyclo-ligase, EC 6.3.3.2
   5-formyltetrahydrofolic acid + ATP -> 5,10-methenyl-THF + ADP + phosphate  (cytoplasm)
   Genes: YALI0D01309g
   Note: Reaction included due to orthology with S. cerevisiae gene, added by getModelFromHomology

2. methenyltetrahydrofolate cyclohydrolase, EC 1.5.1.5, 3.5.4.9, 6.3.4.3
   5,10-methenyl-THF + H2O <-> 10-formyl-THF + H+  (cytoplasm)
   Genes: YALI0E01056g or YALI0F30745g
   Note: Reaction included due to bidirectional BLAST with S. cerevisiae gene, added by getModelFromHomology

3. formate-tetrahydrofolate ligase, EC 1.5.1.5, 3.5.4.9, 6.3.4.3
   ATP + formate + THF <-> 10-formyl-THF + ADP + phosphate  (cytoplasm)
   Genes: YALI0E01056g or YALI0F30745g
   Evidence: PMID 10871621, 1916088, 8852837
   Note: Reaction included due to bidirectional BLAST with S. cerevisiae gene, added by getModelFromHomology

4. glycinamide ribotide transformylase, EC 2.1.2.2
   10-formyl-THF + 5-phospho-ribosyl-glycineamide -> 5'-phosphoribosyl-N-formylglycineamide + H+ + THF  (cytoplasm)
   Genes: YALI0D03069g
   Note: Reaction included due to orthology and bidirectional BLAST with S. cerevisiae gene, added by getModelFromHomology

5. glycine hydroxymethyltransferase, EC 2.1.2.1
   L-serine + THF <-> 5,10-methylenetetrahydrofolate + H2O + L-glycine  (cytoplasm)
   Genes: YALI0D22484g or YALI0E16346g
   Evidence: PMID 8852837

6. 5,10-methylenetetrahydrofolate reductase (NADPH), EC 1.5.1.20
   5,10-methylenetetrahydrofolate + 2 H+ + NADPH -> 5-methyltetrahydrofolate + NADP(+)  (cytoplasm)
   Genes: YALI0B00572g or YALI0B14465g
   Evidence: PMID 21623372
   Note: Reaction included due to orthology and bidirectional BLAST with S. cerevisiae gene, added by getModelFromHomology

7. methylenetetrahydrofolate dehydrogenase (NADP), EC 1.5.1.5, 3.5.4.9, 6.3.4.3
   5,10-methylenetetrahydrofolate + NADP(+) <-> 5,10-methenyl-THF + NADPH  (cytoplasm)
   Genes: YALI0E01056g or YALI0F30745g
   Note: Reaction included due to bidirectional BLAST with S. cerevisiae gene, added by getModelFromHomology

8. empty, EC 2.1.2.2
   5,10-methenyl-THF + 5-phospho-ribosyl-glycineamide + H2O -> 5'-phosphoribosyl-N-formylglycineamide + 2 H+ + THF  (cytoplasm)
   Genes: YALI0D03069g
   Note: Reaction curated by previous model reconstruction (iNL895, iYL619_PCP, etc.)

9. phosphoribosylaminoimidazolecarboxamide formyltransferase, EC 2.1.2.3, 3.5.4.10
   10-formyl-THF + AICAR <-> phosphoribosyl-formamido-carboxamide + THF  (cytoplasm)
   Genes: YALI0D24409g
   Note: Reaction included due to orthology and bidirectional BLAST with S. cerevisiae gene, added by getModelFromHomology

10. inosine monophosphate cyclohydrolase, EC 2.1.2.3, 3.5.4.10
   phosphoribosyl-formamido-carboxamide <-> H2O + IMP  (cytoplasm)
   Genes: YALI0D24409g
   Note: Reaction included due to orthology and bidirectional BLAST with S. cerevisiae gene, added by getModelFromHomology

11. dihydrofolate:NADP+ oxidoreductase, EC 1.5.1.3
   dihydrofolic acid + NADP(+) -> H+ + NADPH + THF  (cytoplasm)
   Genes: YALI0C12771g
   Note: Reaction included from KEGG

12. methylenetetrahydrofolate dehydrogenase (NAD), EC 1.5.1.15
   5,10-methylenetetrahydrofolate + NAD -> 5,10-methenyl-THF + NADH  (cytoplasm)
   Genes: YALI0B12078g
   Note: Reaction included due to orthology and bidirectional BLAST with S. cerevisiae gene, added by getModelFromHomology

13. thymidylate synthase, EC 2.1.1.45
   5,10-methylenetetrahydrofolate + dUMP -> dihydrofolic acid + dTMP  (cytoplasm)
   Genes: YALI0C10901g
   Note: Reaction included due to orthology and bidirectional BLAST with S. cerevisiae gene, added by getModelFromHomology

14. dihydrofolate reductase, EC 1.5.1.3
   dihydrofolic acid + H+ + NADPH -> NADP(+) + THF  (cytoplasm)
   Genes: YALI0C12771g
   Note: Reaction included due to orthology with S. cerevisiae gene, added by getModelFromHomology

15. dihydrofolate reductase, EC 1.5.1.3
   dihydrofolic acid + H+ + NADPH -> NADP(+) + THF  (mitochondrion)
   Genes: YALI0C12771g
   Note: Reaction included due to orthology with S. cerevisiae gene, added by getModelFromHomology

16. methylenetetrahydrofolate dehydrogenase (NADP), EC 1.5.1.5, 3.5.4.9, 6.3.4.3
   5,10-methylenetetrahydrofolate + NADP(+) <-> 5,10-methenyl-THF + NADPH  (mitochondrion)
   Genes: YALI0E01056g or YALI0F30745g
   Evidence: PMID 10871621, 1916088, 8852837
   Note: Reaction included due to bidirectional BLAST with S. cerevisiae gene, added by getModelFromHomology

17. methenyltetrahydrifikate cyclohydrolase, EC 1.5.1.5, 3.5.4.9, 6.3.4.3
   5,10-methenyl-THF + H2O <-> 10-formyl-THF + H+  (mitochondrion)
   Genes: YALI0E01056g or YALI0F30745g
   Note: Reaction included due to bidirectional BLAST with S. cerevisiae gene, added by getModelFromHomology

18. formate-tetrahydrofolate ligase, EC 1.5.1.5, 3.5.4.9, 6.3.4.3
   ATP + THF + formate <-> 10-formyl-THF + ADP + phosphate  (mitochondrion)
   Genes: YALI0E01056g or YALI0F30745g
   Evidence: PMID 10871621, 1916088, 8852837
   Note: Reaction included due to bidirectional BLAST with S. cerevisiae gene, added by getModelFromHomology

19. methionyl-tRNA formyltransferase, EC 2.1.2.9
   10-formyl-THF + Met-tRNA(Met) -> fMet-tRNA(fMet) + H+ + THF  (mitochondrion)
   Genes: YALI0F06820g
   Note: Reaction included due to orthology with S. cerevisiae gene, added by getModelFromHomology

20. glycine cleavage system, EC 1.4.4.2, 1.8.1.4, 2.1.2.10
   L-glycine + NAD + THF -> 5,10-methylenetetrahydrofolate + ammonium + carbon dioxide + NADH  (mitochondrion)
   Genes: YALI0E00242g and YALI0F02849g and YALI0D20768g and YALI0A09856g
   Note: Reaction included due to orthology and bidirectional BLAST with S. cerevisiae gene, added by getModelFromHomology, manual curated grRules

21. glycine hydroxymethyltransferase, EC 2.1.2.1
   L-serine + THF <-> 5,10-methylenetetrahydrofolate + H2O + L-glycine  (mitochondrion)
   Genes: YALI0D22484g or YALI0E16346g
   Evidence: PMID 22672422, 8852837

22. glycine-cleavage complex (lipoamide), EC 1.4.4.2, 1.8.1.4, 2.1.2.10
   H+ + L-glycine + lipoamide -> carbon dioxide + S(8)-aminomethyldihydrolipoamide  (mitochondrion)
   Genes: YALI0E00242g and YALI0F02849g and YALI0D20768g and YALI0A09856g
   Note: Reaction included due to orthology and bidirectional BLAST with S. cerevisiae gene, added by getModelFromHomology, manual curated grRules

23. glycine-cleavage system (lipoamide), EC 1.4.4.2, 1.8.1.4, 2.1.2.10
   S(8)-aminomethyldihydrolipoamide + THF -> 5,10-methylenetetrahydrofolate + ammonium + dihydrolipoamide  (mitochondrion)
   Genes: YALI0E00242g and YALI0F02849g and YALI0D20768g and YALI0A09856g
   Note: Reaction included due to orthology and bidirectional BLAST with S. cerevisiae gene, added by getModelFromHomology, manual curated grRules

24. glycine-cleavage complex (lipoamide), EC 1.2.4.2, 1.4.4.2, 1.8.1.4, 2.1.2.10, 2.3.1.61
   dihydrolipoamide + NAD -> H+ + lipoamide + NADH  (mitochondrion)
   Genes: YALI0E00242g and YALI0F02849g and YALI0D20768g and YALI0A09856g
   Note: Reaction included due to orthology and bidirectional BLAST with S. cerevisiae gene, added by getModelFromHomology, manual curated grRules

25. glycine-cleavage complex (lipoylprotein), EC 1.4.4.2, 1.8.1.4, 2.1.2.10
   H+ + L-glycine + lipoylprotein -> carbon dioxide + S(8)-aminomethyldihydrolipoylprotein  (mitochondrion)
   Genes: YALI0E00242g and YALI0F02849g and YALI0D20768g and YALI0A09856g
   Note: Reaction included due to orthology and bidirectional BLAST with S. cerevisiae gene, added by getModelFromHomology, manual curated grRules

26. glycine-cleavage complex (lipoylprotein), EC 1.4.4.2, 1.8.1.4, 2.1.2.10
   S(8)-aminomethyldihydrolipoylprotein + THF -> 5,10-methylenetetrahydrofolate + ammonium + dihydrolipoylprotein  (mitochondrion)
   Genes: YALI0E00242g and YALI0F02849g and YALI0D20768g and YALI0A09856g
   Note: Reaction included due to orthology and bidirectional BLAST with S. cerevisiae gene, added by getModelFromHomology, manual curated grRules

27. glycine-cleavage complex (lipoylprotein), EC 1.4.4.2, 1.8.1.4, 2.1.2.10
   dihydrolipoylprotein + NAD -> H+ + lipoylprotein + NADH  (mitochondrion)
   Genes: YALI0E00242g and YALI0F02849g and YALI0D20768g and YALI0A09856g
   Note: Reaction included due to orthology and bidirectional BLAST with S. cerevisiae gene, added by getModelFromHomology, manual curated grRules

28. tetrahydrofolate aminomethyltransferase, EC 1.4.4.2, 1.8.1.4, 2.1.2.10
   5,10-methenyl-THF + H2O -> 5-formyltetrahydrofolic acid + H+  (mitochondrion)
   Genes: YALI0E00242g and YALI0F02849g and YALI0D20768g and YALI0A09856g
   Note: Reaction included due to orthology and bidirectional BLAST with S. cerevisiae gene, added by getModelFromHomology, manual curated grRules

29. dihydrofolate:NADP+ oxidoreductase, EC 1.5.1.3
   dihydrofolic acid + NADP(+) -> H+ + NADPH + THF  (mitochondrion)
   Genes: YALI0C12771g
   Note: Reaction included from KEGG